Mergem of iYO844 translated to bigg (mergem v1.1.0) (felipeg210303/GEMcompare): Alanine and Aspartate Metabolism
Organism: an organism or community that the file does not name
3 reactions and 3 genes.
The model file names no subsystems; reactions are grouped by the subsystem or pathway that their identifiers have in BiGG, VMH, KEGG or MetaCyc, so a group may be only a fragment of its pathway.

reaction | equation | compartment | EC | gene rule | PMID
L-asparaginase | asn-L + h2o => asp-L + nh4 | cytoplasm | 3.5.1.1, 3.5.1.38, 3.5.5.4 | BG10300 | -
L-aspartase | asp-L => fum + nh4 | cytoplasm | 4.3.1.1 | BG10301 | -
L-aspartate oxidase | asp-L + h2o + o2 => h2o2 + nh4 + oaa | cytoplasm | 1.4.3.16, 1.4.3.2 | BG10867 | -